AGORA2 Salmonella enterica subsp enterica serovar Enteritidis str CDC 2010K 1565: genome-scale metabolic model of Salmonella enterica subsp enterica serovar Enteritidis str CDC 2010K 1565 (version 2.01)
AGORA2 reconstructs the metabolism of human-associated microbes: drafts from KBase/ModelSEED refined with the DEMETER pipeline (Heinken et al. 2023, PMID 36658342).

The model has 1868 reactions, 1535 metabolites and 942 genes. Metabolites by compartment: cytosol 1161, extracellular space 187, periplasm 187.

Subsystems (reactions, genes):
- Transport, periplasmatic: 404, 0
- Exchange/demand reaction: 205, 102
- Glycerophospholipid metabolism: 179, 25
- Fatty acid synthesis: 127, 8
- Nucleotide interconversion: 75, 42
- Vitamin B12 metabolism: 36, 28
- Glycolysis/gluconeogenesis: 35, 36
- Cell wall biosynthesis: 35, 23
- Arginine and proline metabolism: 33, 33
- Valine, leucine, and isoleucine metabolism: 31, 33
- Reactions with no subsystem: 31, 17
- Lipopolysaccharide biosynthesis: 30, 22
- Pentose phosphate pathway: 28, 30
- Pyruvate metabolism: 24, 33
- Ubiquinone and other terpenoid-quinone biosynthesis: 23, 18
- Folate metabolism: 23, 18
- Pyrimidine synthesis: 23, 17
- Citric acid cycle: 22, 33
- Methionine and cysteine metabolism: 20, 22
- Starch and sucrose metabolism: 20, 13
- Fructose and mannose metabolism: 19, 20
- Peptide metabolism: 18, 7
- Glycine, serine, alanine, and threonine metabolism: 18, 24
- NAD metabolism: 18, 17
- Biotin metabolism: 17, 9
- Histidine metabolism: 17, 15
- Pentose and glucuronate interconversions: 16, 18
- Aminosugar metabolism: 16, 15
- Lysine metabolism: 15, 12
- Terpenoid backbone biosynthesis: 15, 9
- Tyrosine metabolism: 14, 17
- Vitamin B6 metabolism: 13, 13
- Purine catabolism: 13, 12
- Purine synthesis: 13, 12
- Thiamine metabolism: 13, 14
- Vitamin B2 metabolism: 13, 13
- CoA synthesis: 12, 11
- Pyrimidine catabolism: 12, 8
- Propanoate metabolism: 11, 17
- Drug metabolism: 11, 2
- Phenylalanine metabolism: 11, 21
- Glyoxylate and dicarboxylate metabolism: 11, 21
- Butanoate metabolism: 10, 10
- Fatty acid oxidation: 10, 7
- Alanine and aspartate metabolism: 10, 17
- Glutamate metabolism: 9, 14
- Tryptophan metabolism: 9, 12
- Heme synthesis: 9, 8
- Galactose metabolism: 9, 9
- Glutathione metabolism: 8, 12
- Urea cycle: 7, 10
- Ascorbate and aldarate metabolism: 6, 4
- Sulfur metabolism: 6, 8
- Unassigned: 6, 12
- Others: 5, 6
- Beta-alanine metabolism: 4, 3
- Nucleotide salvage pathway: 4, 4
- Cholesterol metabolism: 4, 3
- Tetrahydrobiopterin metabolism: 3, 2
- Plant polysaccharide degradation: 3, 1
- Inositol phosphate metabolism: 3, 1
- Nitrogen metabolism: 3, 2
- ROS detoxification: 3, 7
- Biosynthesis of siderophore group nonribosomal peptides: 2, 2
- Nucleotide sugar metabolism: 2, 5
- tRNA Charging: 2, 2
- Carbon fixation pathways in prokaryotes: 1, 2
- Phosphonate and phosphinate metabolism: 1, 1
- Aminobenzoate degradation: 1, 2
- Transport, extracellular: 1, 0
- Miscellaneous: 1, 2
- Squalene and cholesterol synthesis: 1, 1
- Aminophosphonate metabolism: 1, 1
- Oxidative phosphorylation: 1, 1
- Lipoate metabolism: 1, 2
- Selenoamino acid metabolism: 1, 1
- Naphthalene degradation: 1, 1